Fe(II) oxidation in an organism or community that the file does not name
Subsystem of output (mishakula-group/BioEMMA_article), a genome-scale metabolic model of an organism or community that the file does not name. It holds 18 reactions and 19 genes.

- 5 H+ [cytosol] + NADH [cytosol] + Ubiquinone-8 [cytosol] <=> NAD [cytosol] + 4 H+ [extracellular space] + Ubiquinol-8 [cytosol]. NADH dehydrogenase (ubiquinone-8 & 3 protons) (periplasm) (EC 7.1.1.2), encoded by BJKHBEAE_03173.
- H+ + NADH + Ubiquinone-8 => NAD + Ubiquinol-8 in the cytosol. dihydronicotinamide adenine dinucleotide-coenzyme Q reductase (EC 7.1.1.2), encoded by BJKHBEAE_03173.
- H+ + NADH + Ubiquinone-6 => NAD + Ubiquinol-6 in the cytosol. Complex I dehydrogenase (EC 7.1.1.2), encoded by BJKHBEAE_03173.
- 2 Cytochrome c3+ [extracellular space] + Ubiquinol-8 [extracellular space] => 2 H+ [cytosol] + 2 Cytochrome c2+ [extracellular space] + Ubiquinone-8 [extracellular space]. ubiquinol---cytochrome-c reductase (EC 7.1.1.8), encoded by BJKHBEAE_01103 or BJKHBEAE_01104.
- 2 Cytochrome c3+ [cytosol] + Ubiquinol-8 [cytosol] => 2 Cytochrome c2+ [cytosol] + 2 H+ [extracellular space] + Ubiquinone-8 [cytosol]. cytochrome-c reductase (ubiquinol8: 4 protons translocated) (EC 7.1.1.8), encoded by BJKHBEAE_01103 or BJKHBEAE_01104.
- H+ [cytosol] + 2 Cytochrome c3+ [cytosol] + mql7 [cytosol] <=> 2 Cytochrome c2+ [cytosol] + 3 H+ [extracellular space] + Menaquinone 7 [cytosol]. cytochrome-c reductase (menaquinol 7: 3 protons) (EC 7.1.1.8), encoded by BJKHBEAE_01103 or BJKHBEAE_01104.
- H+ + NADH + Menaquinone 7 => NAD + mql7 in the cytosol. quinone reductase (EC 7.1.1.2), encoded by BJKHBEAE_01540 or BJKHBEAE_02062 or BJKHBEAE_02755 or BJKHBEAE_02823 or BJKHBEAE_03173 or BJKHBEAE_03601.
- 5 H+ [cytosol] + NADH [cytosol] + Menaquinone 7 [cytosol] => NAD [cytosol] + 4 H+ [extracellular space] + mql7 [cytosol]. NADH dehydrogenase (menaquinone-7 & 4 protons) (EC 7.1.1.2), encoded by BJKHBEAE_03173.
- H+ + NADH + methylmenaquinone 7 => NAD + methymenaquinol 7 in the cytosol. NADH dehydrogenase (methylmenaquinone7 & no proton) (EC 7.1.1.2), encoded by BJKHBEAE_03173.
- 5 H+ [cytosol] + NADH [cytosol] + methylmenaquinone 7 [cytosol] <=> NAD [cytosol] + 4 H+ [extracellular space] + methymenaquinol 7 [cytosol]. NADH dehydrogenase (methylmenaquinone-7 & 4 protons) (EC 7.1.1.2), encoded by BJKHBEAE_03173.
- 2 Cytochrome c3+ + QH2 => 2 H+ + 2 Cytochrome c2+ + Q in the cytosol. Ubiquinol:ferricytochrome-c oxidoreductase (EC 7.1.1.8), encoded by BJKHBEAE_01103 or BJKHBEAE_01104.
- H+ + NADH + Q => NAD + QH2 in the cytosol. NADH:ubiquinone oxidoreductase (EC 1.6.5.9), encoded by ((BJKHBEAE_01017 or BJKHBEAE_01024) and BJKHBEAE_01018 and BJKHBEAE_01019 and BJKHBEAE_01020 and BJKHBEAE_01021 and BJKHBEAE_01022 and BJKHBEAE_01023 and BJKHBEAE_01025 and BJKHBEAE_01027 and BJKHBEAE_01028) or BJKHBEAE_03173.
- H+ + NADH + Menaquinone 8 => NAD + Menaquinol 8 in the cytosol. NADH dehydrogenase (menaquinone-8 & 0 protons) (EC 7.1.1.2), encoded by BJKHBEAE_03173.
- NAD [cytosol] + 3 H+ [extracellular space] + Menaquinol 8 [cytosol] => 4 H+ [cytosol] + NADH [cytosol] + Menaquinone 8 [cytosol]. NADH dehydrogenase (menaquinone-8 & 3 protons) (periplasm) (EC 7.1.1.2), encoded by BJKHBEAE_03173.
- 3 H+ [cytosol] + NADH [cytosol] + Menaquinone 8 [cytosol] => NAD [cytosol] + 2 H+ [extracellular space] + Menaquinol 8 [cytosol]. NADH dehydrogenase (menaquinone-8 & 2 protons) (EC 7.1.1.2), encoded by BJKHBEAE_03173.
- NAD [cytosol] + 3 H+ [extracellular space] + 2-Demethylmenaquinol 8 [cytosol] => 4 H+ [cytosol] + NADH [cytosol] + 2-Demethylmenaquinone 8 [cytosol]. NADH dehydrogenase (demethylmenaquinone-8 & 3 protons) (periplasm) (EC 7.1.1.2), encoded by BJKHBEAE_03173.
- H+ + NADH + 2-Demethylmenaquinone 8 => NAD + 2-Demethylmenaquinol 8 in the cytosol. quinone reductase (EC 7.1.1.2), encoded by BJKHBEAE_01540 or BJKHBEAE_02062 or BJKHBEAE_02755 or BJKHBEAE_02823 or BJKHBEAE_03173 or BJKHBEAE_03601.
- 3.8 H+ [cytosol] + NADH [cytosol] + 2-Demethylmenaquinone 8 [cytosol] => NAD [cytosol] + 2.8 H+ [extracellular space] + 2-Demethylmenaquinol 8 [cytosol]. NADH dehydrogenase (demethylmenaquinone-8 & 2.8 protons) (EC 7.1.1.2), encoded by BJKHBEAE_03173.